Selenocompound metabolism - Acinetobacter baumannii AB031
KEGG pathway abaa00450
Organism: Acinetobacter baumannii AB031 (Prokaryotes > Bacteria > other Gammaproteobacteria > Acinetobacter)
Projected from a reference pathway through KEGG orthologs, so not all of it need apply to this organism.
Class: Metabolism > Metabolism of other amino acids

Reactions
* L-Selenocysteine => L-Alanine + Hydrogen selenide. L-Selenocysteine + Reduced acceptor <=> Hydrogen selenide + L-Alanine + Acceptor (R03599, EC 4.4.1.16). Catalysed by cysteine desulfurase / selenocysteine lyase: IX88_08985.
* Selenate => Adenylyl selenate. ATP + Selenate <=> Diphosphate + Adenylyl selenate (R04929, EC 2.7.7.4). Catalysed by sulfate adenylyltransferase subunit 1: cysN (IX88_07025); sulfate adenylyltransferase subunit 2: IX88_07020.
* L-Selenocystathionine => Selenohomocysteine. L-Selenocystathionine + H2O <=> Selenohomocysteine + Ammonia + Pyruvate (R04941, EC 4.4.1.13). Catalysed by cysteine-S-conjugate beta-lyase: IX88_00180.
* Selenohomocysteine => L-Selenomethionine. Selenohomocysteine + 5-Methyltetrahydropteroyltri-L-glutamate <=> L-Selenomethionine + Tetrahydropteroyltri-L-glutamate (R09365, EC 2.1.1.13, 2.1.1.14). Catalysed by 5-methyltetrahydrofolate--homocysteine methyltransferase: IX88_06870; 5-methyltetrahydropteroyltriglutamate--homocysteine methyltransferase: IX88_05635.
* L-Selenomethionine => Selenomethionyl-tRNA(Met). ATP + L-Selenomethionine + tRNA(Met) <=> AMP + Diphosphate + Selenomethionyl-tRNA(Met) (R04773, EC 6.1.1.10). Catalysed by methionyl-tRNA synthetase: metG (IX88_05885).
* Selenite => Hydrogen selenide. Hydrogen selenide + 3 NADP+ + 3 H2O <=> Selenite + 3 NADPH + 5 H+ (R03596, EC 1.8.1.9). Catalysed by thioredoxin reductase (NADPH): IX88_06350.
* Methylselenic acid => Methaneselenol. 2 NADPH + 2 H+ + Methylselenic acid <=> 2 NADP+ + 2 H2O + Methaneselenol (R09372, EC 1.8.1.9). Catalysed by thioredoxin reductase (NADPH): IX88_06350.
